# Oxidative phosphorylation - Mycobacterium canettii CIPT 140010059
KEGG pathway mce00190
Organism: Mycobacterium canettii CIPT 140010059 (Prokaryotes > Bacteria > Actinomycetota > Mycobacterium)
The steps and any description are KEGG's general ones. This genome's genes are matched to them by orthology.
Only part of this genome's gene assignments is listed here.
Class: Metabolism > Energy metabolism

Reactions:
- Succinate + Quinone => Fumarate + Hydroquinone. Quinone + Succinate <=> Hydroquinone + Fumarate (R02164, EC 1.3.5.1). Catalysed by succinate dehydrogenase flavoprotein subunit: MCAN_02551, sdhA (MCAN_33441); succinate dehydrogenase iron-sulfur subunit: MCAN_02541, sdhB (MCAN_33451); succinate dehydrogenase cytochrome b subunit: sdhC (MCAN_33421); succinate dehydrogenase membrane anchor subunit: sdhD (MCAN_33431); succinate dehydrogenase flavoprotein subunit: frdA (MCAN_15741); succinate dehydrogenase iron-sulfur subunit: frdB (MCAN_15751); succinate dehydrogenase subunit C: frdC (MCAN_15761); succinate dehydrogenase subunit D: frdD (MCAN_15771).
- Ubiquinone + NADH + H+ => Ubiquinol + NAD+. Ubiquinone + NADH + H+ + 4 H+ <=> Ubiquinol + NAD+ + 4 H+ (R11945, EC 7.1.1.2). Catalysed by NADH-quinone oxidoreductase subunit A: nuoA (MCAN_31591); NADH-quinone oxidoreductase subunit B: nuoB (MCAN_31601); NADH-quinone oxidoreductase subunit C: nuoC (MCAN_31611); NADH-quinone oxidoreductase subunit D: nuoD (MCAN_31621); NADH-quinone oxidoreductase subunit E: nuoE (MCAN_31631); NADH-quinone oxidoreductase subunit F: nuoF (MCAN_31641); NADH-quinone oxidoreductase subunit G: nuoG (MCAN_31651); NADH-quinone oxidoreductase subunit H: nuoH (MCAN_31661); NADH-quinone oxidoreductase subunit I: nuoI (MCAN_31671); NADH-quinone oxidoreductase subunit J: nuoJ (MCAN_31681); NADH-quinone oxidoreductase subunit K: nuoK (MCAN_31691); NADH-quinone oxidoreductase subunit L: nuoL (MCAN_31701); NADH-quinone oxidoreductase subunit M: nuoM (MCAN_31711); NADH-quinone oxidoreductase subunit N: nuoN (MCAN_31721).

Other genes on the map:
- cydA (MCAN_16311): putative integral membrane cytochrome D ubiquinol oxidase (subunit I) cydA (cytochrome BD-I oxidase subunit I) [K00425; EC 7.1.1.7]
- cydB (MCAN_16301): putative integral membrane cytochrome D ubiquinol oxidase (subunit II) cydB (cytochrome BD-I oxidase subunit II) [K00426; EC 7.1.1.7]
- ppk (MCAN_30061): putative polyphosphate kinase PPK (polyphosphoric acid kinase) (ATP-polyphosphate phosphotransferase) [K00937; EC 2.7.4.1]
- ppa (MCAN_36401): inorganic pyrophosphatase PPA (pyrophosphate phospho-hydrolase) (PPASE) (inorganic diphosphatase) (diphosphate phospho-hydrolase) [K01507; EC 3.6.1.1]
- ATPB (MCAN_13211): putative ATP synthase A chain ATPB (protein 6) [K02108]
- ATPF (MCAN_13231): putative ATP synthase B chain ATPF [K02109]
- ATPH (MCAN_13241): putative ATP synthase delta chain ATPH [K02109, K02113]
- ATPE (MCAN_13221): putative ATP synthase C chain ATPE (lipid-binding protein) (dicyclohexylcarbodiimide-binding protein) [K02110]
- ATPA (MCAN_13251): putative ATP synthase alpha chain ATPA [K02111; EC 7.1.2.2, 7.2.2.1]
- ATPD (MCAN_13271): putative ATP synthase beta chain ATPD [K02112; EC 7.1.2.2, 7.2.2.1]
- ATPC (MCAN_13281): putative ATP synthase epsilon chain ATPC [K02114]
- ATPG (MCAN_13261): putative ATP synthase gamma chain ATPG [K02115]
- ctaB (MCAN_14671): putative cytochrome C oxidase assembly factor CTAB [K02257; EC 2.5.1.141]
- MCAN_14721: putative unidentified antibiotic-transport integral membrane ABC transporter [K02259; EC 1.17.99.9]
- ctaD (MCAN_30681): putative cytochrome C oxidase polypeptide I CTAD (cytochrome AA3 subunit 1) [K02274; EC 7.1.1.9]
- ctaC (MCAN_22221): putative transmembrane cytochrome C oxidase (subunit II) CTAC [K02275; EC 7.1.1.9]
- ctaE (MCAN_22151): putative cytochrome C oxidase (subunit III) CTAE [K02276; EC 7.1.1.9]
- ndhA (MCAN_03941): putative membrane NADH dehydrogenase NDHA [K03885; EC 1.6.5.9]
- MCAN_18281: putative dehydrogenase [K03885; EC 1.6.5.9]
- ndh (MCAN_18691): putative NADH dehydrogenase NDH [K03885; EC 1.6.5.9]
- qcrC (MCAN_22161): putative ubiquinol-cytochrome C reductase QcrC (cytochrome C subunit) [K03889; EC 7.1.1.8]
- qcrA (MCAN_22171): putative Rieske iron-sulfur protein QcrA [K03890; EC 7.1.1.8]
- qcrB (MCAN_22181): putative ubiquinol-cytochrome C reductase QcrB (cytochrome B subunit) [K03891; EC 7.1.1.8]
- pvdS (MCAN_32511): putative transcriptional regulatory protein PVDS (putative RNA polymerase sigma factor) [K22468; EC 2.7.4.34]
- MCAN_22211: putative conserved integral membrane protein [K27109; EC 7.1.1.9]

Compounds on the reference map, across all species:
H2O; ATP; NAD+; NADH; Oxygen; ADP; Orthophosphate; Diphosphate; Succinate; FMN; H+; Fumarate; Ubiquinol; Ubiquinone; Cytochrome c; Triphosphate

Modules complete in this genome:
- Fumarate reductase, prokaryotes (M00150)
- NADH:quinone oxidoreductase, prokaryotes (M00144)
- Succinate dehydrogenase, prokaryotes (M00149)
- Cytochrome bc1 complex respiratory unit (M00151)
- Cytochrome c oxidase, prokaryotes (M00155)
- F-type ATPase, prokaryotes and chloroplasts (M00157)
